Alanine, aspartate and glutamate metabolism in Lentilactobacillus buchneri subsp. silagei CD034
Subsystem of KBase model GCF_000298115.2, a genome-scale metabolic model of Lentilactobacillus buchneri subsp. silagei CD034. It holds 10 reactions and 14 genes.
The model file names no subsystems; reactions are grouped by the subsystem or pathway that their identifiers have in BiGG, VMH, KEGG or MetaCyc, so a group may be only a fragment of its pathway.

1. Succinate-semialdehyde:NAD+ oxidoreductase (rxn00508_c0), EC 1.2.1.16, 1.2.1.24
   H2O + NAD + 4-Oxobutanoate <=> NADH + Succinate + 2 H+  (cytosol)
   Genes: LBUCD034_RS01855

2. L-aspartate:L-glutamine amido-ligase (AMP-forming) (rxn00416_c0), EC 6.3.5.4
   H2O + ATP + L-Aspartate + L-Glutamine => PPi + AMP + L-Glutamate + 2 H+ + L-Asparagine  (cytosol)
   Genes: LBUCD034_RS06670

3. L-glutamine:D-fructose-6-phosphate isomerase (deaminating) (rxn00555_c0), EC 2.6.1.16
   L-Glutamine + D-fructose-6-phosphate <=> L-Glutamate + D-Glucosamine phosphate  (cytosol)
   Genes: LBUCD034_RS06950

4. L-Glutamate:ammonia ligase (ADP-forming) (rxn00187_c0), EC 6.3.1.2
   ATP + NH3 + L-Glutamate => ADP + Phosphate + L-Glutamine + H+  (cytosol)
   Genes: LBUCD034_RS06320

5. L-Glutamate:NADP+ oxidoreductase (deaminating) (rxn00184_c0), EC 1.4.1.3, 1.4.1.4
   H2O + NADP + L-Glutamate <=> NADPH + NH3 + 2-Oxoglutarate + H+  (cytosol)
   Genes: LBUCD034_RS01015

6. L-Aspartate:2-oxoglutarate aminotransferase (rxn00260_c0), EC 2.6.1.1
   2-Oxoglutarate + L-Aspartate <=> L-Glutamate + Oxaloacetate  (cytosol)
   Genes: LBUCD034_RS10045 and LBUCD034_RS03160 and LBUCD034_RS01735 and LBUCD034_RS00995 and LBUCD034_RS05885

7. L-Asparagine amidohydrolase (rxn00342_c0), EC 3.5.1.1, 3.5.1.38
   H2O + L-Asparagine => NH3 + L-Aspartate  (cytosol)
   Genes: LBUCD034_RS09980

8. L-Citrulline:L-aspartate ligase (AMP-forming) (rxn01434_c0), EC 6.3.4.5
   ATP + L-Aspartate + Citrulline <=> PPi + AMP + 2 H+ + L-Argininosuccinate  (cytosol)
   Genes: LBUCD034_RS03905

9. 2-(Nomega-L-arginino)succinate arginine-lyase (fumarate-forming) (rxn00802_c0), EC 4.3.2.1
   L-Argininosuccinate <=> L-Arginine + Fumarate  (cytosol)
   Genes: LBUCD034_RS03910

10. L-Aspartate ammonia-lyase (rxn00347_c0), EC 3.5.1.38, 4.3.1.1
   L-Aspartate <=> NH3 + Fumarate  (cytosol)
   Genes: LBUCD034_RS04185

Genes: LBUCD034_RS06670, LBUCD034_RS03910, LBUCD034_RS06950, LBUCD034_RS01855, LBUCD034_RS06320, LBUCD034_RS01015, LBUCD034_RS10045, LBUCD034_RS03160, LBUCD034_RS01735, LBUCD034_RS00995, LBUCD034_RS05885, LBUCD034_RS03905, LBUCD034_RS09980, LBUCD034_RS04185